One subsystem of KBase model GCF_000202635.1, a genome-scale metabolic model of Microbacterium testaceum StLB037: 19 reactions and 17 genes.
The model file names no subsystems; reactions are grouped by the subsystem or pathway that their identifiers have in BiGG, VMH, KEGG or MetaCyc, so a group may be only a fragment of its pathway.

1. acetyl-CoA:L-serine O-acetyltransferase, EC 2.3.1.30
   Acetyl-CoA + L-Serine => CoA + O-Acetyl-L-serine  (cytosol)
   Genes: MTES_RS02065
   KEGG R00586

2. O3-acetyl-L-serine:hydrogen-sulfide 2-amino-2-carboxyethyltransferase, EC 2.5.1.47, 2.5.1.65
   H2S + O-Acetyl-L-serine => Acetate + L-Cysteine  (cytosol)
   Genes: MTES_RS02060
   KEGG R00897

3. L-Cysteine hydrogen-sulfide-lyase (deaminating; pyruvate-forming), EC 4.1.99.1, 4.4.1.1, 4.4.1.28
   H2O + L-Cysteine => NH3 + Pyruvate + H+ + H2S  (cytosol)
   Genes: MTES_RS11870
   KEGG R00782

4. O4-succinyl-L-homoserine:hydrogen sulfide S-(3-amino-3-carboxypropyl)transferase, EC 2.5.1.-, 2.5.1.48
   H2S + O-Succinyl-L-homoserine => Succinate + Homocysteine  (cytosol)
   Genes: MTES_RS02380 and MTES_RS07555 and MTES_RS15960
   KEGG R01288

5. S-Adenosyl-L-methionine:L-homocysteine S-methyltransferase, EC 2.1.1.10
   S-Adenosyl-L-methionine + Homocysteine => S-Adenosyl-homocysteine + L-Methionine + H+  (cytosol)
   Genes: MTES_RS10955
   KEGG R00650

6. S-Adenosyl-L-homocysteine homocysteinylribohydrolase, EC 3.2.2.9
   H2O + S-Adenosyl-homocysteine <=> Adenine + S-Ribosylhomocysteine  (cytosol)
   Genes: MTES_RS11315
   KEGG R00194

7. Methylthioadenosine methylthioribohydrolase, EC 3.2.2.16, 3.2.2.9
   H2O + 5-Methylthioadenosine <=> Adenine + 5-Methylthio-D-ribose  (cytosol)
   Genes: MTES_RS11315
   KEGG R01401

8. ATP:S5-methyl-5-thio-D-ribose 1-phosphotransferase, EC 2.7.1.100
   ATP + 5-Methylthio-D-ribose <=> ADP + H+ + methylthioribose-1-phosphate  (cytosol)
   Genes: MTES_RS09590
   KEGG R04143

9. S-Adenosyl-L-homocysteine hydrolase, EC 3.3.1.1
   H2O + S-Adenosyl-homocysteine <=> Homocysteine + Adenosine  (cytosol)
   Genes: MTES_RS11440
   KEGG R00192

10. 5-Methyltetrahydropteroyltri-L-glutamate:L-homocysteine S-methyltransferase, EC 2.1.1.14
   Homocysteine + 5-Methyltetrahydropteroyltri-L-glutamate <=> L-Methionine + Tetrahydropteroyltri-L-glutamate  (cytosol)
   Genes: MTES_RS16920
   KEGG R04405

11. ATP:L-methionine S-adenosyltransferase, EC 2.5.1.6
   H2O + ATP + L-Methionine => Phosphate + PPi + S-Adenosyl-L-methionine + H+  (cytosol)
   Genes: MTES_RS17580
   KEGG R00177

12. L-methionine:oxidized-thioredoxin S-oxidoreductase, EC 1.8.4.13, 1.8.4.14
   H2O + L-Methionine + trdox <=> L-Methionine S-oxide + trdrd  (cytosol)
   Genes: MTES_RS00140
   KEGG R02025

13. O-acetyl-L-homoserine acetate-lyase (L-homocysteine forming)
   H2S2O3 + O-Acetyl-L-homoserine + trdrd => Acetate + H+ + Sulfite + Homocysteine + trdox  (cytosol)
   Genes: MTES_RS02380 and MTES_RS07555 and MTES_RS15960
   KEGG R02026

14. O-acetyl-L-homoserine:hydrogen sulfide S-(3-amino-3-carboxypropyl)transferase, EC 2.5.1.49, 4.2.99.10
   H2S + O-Acetyl-L-homoserine => Acetate + Homocysteine  (cytosol)
   Genes: MTES_RS02380 and MTES_RS07555 and MTES_RS15960
   KEGG R01287

15. S-Methyl-5-thio-D-ribulose-1-phosphate hydro-lyase, EC 4.2.1.109
   methylthioribulose-1-phosphate => H2O + 2,3-diketo5-methylthio-1-phosphopentane  (cytosol)
   Genes: MTES_RS09595
   KEGG R07392

16. 2,3-diketo-5-methylthiopentyl-1-phosphate keto---enol-isomerase, EC 3.1.3.77, 5.3.2.5
   2,3-diketo5-methylthio-1-phosphopentane <=> 2-Hydroxy-3-keto-5-methylthiopentenyl-1-phosphate  (cytosol)
   Genes: MTES_RS09600
   KEGG R07393

17. 2-hydroxy-5-(methylthio)-3-oxopent-1-enyl phosphate phosphohydrolase, EC 3.1.3.77, 3.1.3.87
   H2O + 2-Hydroxy-3-keto-5-methylthiopentenyl-1-phosphate => Phosphate + 1,2-dihydroxy-3-keto-5-methylthiopentene  (cytosol)
   Genes: MTES_RS09600
   KEGG R07394

18. 1,2-dihydroxy-5-(methylthio)pent-1-en-3-one:oxygen oxidoreductase (formate-forming), EC 1.13.11.54
   O2 + 1,2-dihydroxy-3-keto-5-methylthiopentene => Formate + 2 H+ + 4-methylthio 2-oxobutyrate  (cytosol)
   Genes: MTES_RS09570
   KEGG R07364

19. Acetyl-CoA:L-homoserine O-acetyltransferase, EC 2.3.1.31
   Acetyl-CoA + L-Homoserine => CoA + O-Acetyl-L-homoserine  (cytosol)
   Genes: MTES_RS02395
   KEGG R01776

Subsystem: Cysteine and methionine metabolism